Organism: Saccharomyces cerevisiae S288C
Source: YMDB

Proteins
Probable 1-acyl-sn-glycerol-3-phosphate acyltransferase (SLC1, YDL052C, P33333); Glycerol-3-phosphate O-acyltransferase 1 (GPT1, YBL011W, P32784); Glycerol-3-phosphate O-acyltransferase 2 (GPT2, YKR067W, P36148); Lysophospholipid acyltransferase (ALE1, YOR175C, Q08548); CDP-diacylglycerol--glycerol-3-phosphate 3-phosphatidyltransferase (PGS1, YCL004W, P25578); Phosphatidate cytidylyltransferase (CDS1, YBR029C, P38221); Cardiolipin synthase (CRD1, YDL142C, Q07560); Lipase 5 (TGL5, YOR081C, Q12043); Lipase 4 (TGL4, YKR089C, P36165); Phosphatidylglycerophosphatase GEP4, mitochondrial (GEP4, YHR100C, P38812); Taz1p (N1NWI7); Cld1p (N1P9W4); Mitochondrial distribution and morphology protein 35 (MDM35, YKL053C-A, O60200); Mitochondrial distribution and morphology protein 10 (MDM10, YAL010C, P18409); Maintenance of mitochondrial morphology protein 1 (MMM1, YLL006W, P41800); Mitochondrial distribution and morphology protein 34 (MDM34, YGL219C, P53083); Phosphatidate cytidylyltransferase, mitochondrial (TAM41, YGR046W, P53230); Protein UPS1, mitochondrial (UPS1, YLR193C, Q05776); Lysophosphatidic acid:oleoyl-CoA acyltransferase 1 (LOA1, YPR139C, Q06508); Mitochondrial distribution and morphology protein 12 (MDM12, YOL009C, Q92328)

Metabolites
Coenzyme A; Glycerol 3-phosphate; Pyrophosphate; LPA(16:0/0:0); Cytidine triphosphate; Palmityl-CoA; Dihydroxyacetone phosphate; Cytidine monophosphate; NADPH; NADP; hexadec-2-enoyl-CoA; palmitoyl-CoA; hydron; water; phosphate; PA(16:0/16:1(9Z)); CL(10:0/18:1(11Z)/18:1(9Z)/26:1(9Z)); 1-MLCL(0:0/16:0/16:0/16:0); 2-MLCL(16:0/16:0/16:0/0:0); CDP-DG(10:0/18:1(11Z)); CDP-DG(18:1(9Z)/26:1(9Z)); PA(10:0/18:1(11Z)); PGP(16:0/16:0); PG(16:0/16:0); Glycerone phosphate

Reactions of these enzymes among the pathway's metabolites
1. PA(10:0/18:1(11Z)) + Hydrogen Ion + Cytidine triphosphate => Pyrophosphate + CDP-DG(10:0/18:1(11Z)); enzyme: Phosphatidate cytidylyltransferase (CDS1), Phosphatidate cytidylyltransferase, mitochondrial (TAM41)
2. CDP-DG(10:0/18:1(11Z)) + Glycerol 3-phosphate => PGP(16:0/16:0) + Hydrogen Ion + Cytidine monophosphate; enzyme: CDP-diacylglycerol--glycerol-3-phosphate 3-phosphatidyltransferase (PGS1)
3. PGP(16:0/16:0) + water => phosphate + PG(16:0/16:0); enzyme: Phosphatidylglycerophosphatase GEP4, mitochondrial (GEP4)
4. PG(16:0/16:0) + CDP-DG(18:1(9Z)/26:1(9Z)) => Cytidine monophosphate + Hydrogen Ion + CL(10:0/18:1(11Z)/18:1(9Z)/26:1(9Z)); enzyme: Cardiolipin synthase (CRD1)
5. CL(10:0/18:1(11Z)/18:1(9Z)/26:1(9Z)) => 1-MLCL(0:0/16:0/16:0/16:0); enzyme: Cld1p (N1P9W4)
6. 2-MLCL(16:0/16:0/16:0/0:0) => CL(10:0/18:1(11Z)/18:1(9Z)/26:1(9Z)); enzyme: Taz1p (N1NWI7)

Pathway: Cardiolipin Biosynthesis CL(10:0/18:1(11Z)/18:1(9Z)/26:1(9Z)) (PW005717)